One subsystem of SRR9274786.asm1 (Gibbons-Lab/2021_microbiome_course_data), a genome-scale metabolic model of an organism or community that the file does not name: 9 reactions and 7 genes.
The model file names no subsystems; reactions are grouped by the subsystem or pathway that their identifiers have in BiGG, VMH, KEGG or MetaCyc, so a group may be only a fragment of its pathway.

reaction | equation | compartment | EC | gene rule | PMID
Aldehyde dehydrogenase  aminoacetaldehyde  NAD | Aminoacetaldehyde C2H5NO + H2O + NAD+ → Glycine + 2 H+ + NADH | cytosol | - | - | -
Galactarate dehydratase | D Galactarate → 5 Dehydro 4 deoxy D glucarate + H2O | cytosol | 4.2.1.42 | k141_48_44 | -
5 dehydro 4 deoxyglucarate dehydratase | 5 Dehydro 4 deoxy D glucarate + H+ → 2 5 Dioxopentanoate + CO2 + H2O | cytosol | - | - | -
Glyoxalate carboligase | 2 Glyoxylate + H+ → 2 Hydroxy 3 oxopropanoate + CO2 | cytosol | 4.1.1.47 | k141_272_30 | -
2 hydroxy 3 oxopropionate reductase  NAD | (R)-Glycerate + NAD+ ⇌ 2 Hydroxy 3 oxopropanoate + H+ + NADH | cytosol | 1.1.1.60 | - | -
Inositol catabolic reactions  lumped | 2-Inosose + ATP → ADP + Dihydroxyacetone phosphate + 2 H+ + Malonate semialdehyde | cytosol | - | k141_138_1 and k141_272_30 and k141_74_14 | -
Alpha N arabinofuranosidase | Alpha L Arabinan + 3 H2O → 3 L-Arabinose | extracellular space | - | k141_33_43 | -
B phosphoglucomutase | Beta D glucose 6 phosphate ⇌ Beta D Glucose 1 phosphate | cytosol | 5.4.2.6 | k141_429_9 | -
Succinate dehydrogenase | FADH2 [cytosol] + 2 H+ [extracellular space] + Menaquinone 7 [cytosol] → FAD [cytosol] + 2 H+ [cytosol] + Menaquinol 7 [cytosol] | several | - | k141_43_3 | -

Genes: k141_48_44, k141_272_30, k141_138_1, k141_74_14, k141_33_43, k141_429_9, k141_43_3

Subsystem: Carbohydrates and related molecules